One subsystem of H. lacustris strain nies (asaldivar93/haematococcus_lacustris), a genome-scale metabolic model of an organism or community that the file does not name: 8 reactions and 1 gene.
The model file names no subsystems; reactions are grouped by the subsystem or pathway that their identifiers have in BiGG, VMH, KEGG or MetaCyc, so a group may be only a fragment of its pathway.

- chorismate <=> isochorismate in the chloroplast. isochorismate synthase (EC 5.4.4.2), no gene assigned.
- homogentisate + All-trans-Nonaprenyl diphosphate => CO2 + diphosphate + 2-Methyl-6-solanyl-1,4-benzoquinol in the chloroplast. homogentisate solanesyltransferase, encoded by GFH15485.1.
- geranylgeranyl diphosphate + homogentisate => CO2 + diphosphate + 6-geranylgeranyl-2-methylbenzene-1,4-diol in the chloroplast. homogentisate geranylgeranyltransferase, encoded by GFH15485.1.
- O2 + 2 3-Octaprenyl-4-hydroxybenzoate => 2 3,4-dihydroxy-5-(all-trans-octaprenyl)benzoate in the chloroplast. octaprenyldihydroxybenzoate synthesis, no gene assigned.
- H+ + 4-hydroxy-3-methoxy-5-(all-trans-octaprenyl)benzoate => CO2 + 2-methoxy-6-(all-trans-octaprenyl)phenol in the chloroplast. octaprenylhydroxymethoxybenzoate carboxy-lyase, no gene assigned.
- 0.5 O2 + 2-methoxy-6-(all-trans-octaprenyl)phenol => 2-Octaprenyl-6-methoxy-1,4-benzoquinol in the chloroplast. 2-octaprenyl-6-methoxyphenol hydroxylase, no gene assigned.
- S-adenosyl-L-methionine + 2-Octaprenyl-6-methoxy-1,4-benzoquinol => S-adenosyl-L-homocysteine + H+ + 2-Octaprenyl-3-methyl-6-methoxy- 1,4-benzoquinol in the chloroplast. 2-octaprenyl-6-methoxy-benzoquinol methylase (EC 2.1.1.201), no gene assigned.
- H+ + NADPH + O2 + 2-Octaprenyl-3-methyl-6-methoxy- 1,4-benzoquinol => H2O + NADP(+) + 2-Octaprenyl-3-methyl-5-hydroxy-6-methoxy-1,4-benzoquinol in the chloroplast. 2-octaprenyl-3-methyl-6-methoxy-1,4-benzoquinol hydroxylase, no gene assigned.

Subsystem: G_Ubiquinone and other terpenoid-quinone biosynthesis